One subsystem of GCF_000016525.1-checkpoint (canc1993/cheshire-gapfilling), a genome-scale metabolic model of an organism or community that the file does not name: 11 reactions and 7 genes.
The model file names no subsystems; reactions are grouped by the subsystem or pathway that their identifiers have in BiGG, VMH, KEGG or MetaCyc, so a group may be only a fragment of its pathway.

1. Alanyl aminopeptidase (cys-gly), EC 3.4.13.18
   Cys-Gly + H2O → L-Cysteine + Glycine  (cytosol)
   Genes: WP_004034366.1

2. Cysteine synthase  Thiosulfate, EC 2.5.1.47, 2.5.1.49, 4.2.99.8
   O-Acetyl-L-serine + Reduced thioredoxin + Thiosulfate ⇌ Acetate + L-Cysteine + H+ + Sulfite + Oxidized thioredoxin  (cytosol)
   Genes: WP_011953795.1

3. Cysteine Desulfhydrase, EC 4.4.1.8
   L-Cysteine + H2O → Hydrogen sulfide + Ammonium + Pyruvate  (cytosol)
   Genes: WP_004034368.1

4. Cysteine synthase, EC 2.5.1.65
   O-Acetyl-L-serine + Hydrogen sulfide → Acetate + L-Cysteine + H+  (cytosol)
   Genes: G_WP_011953736_1 or WP_011953795.1

5. Cysteine transaminase, EC 2.6.1.3
   2-Oxoglutarate + L-Cysteine ⇌ L-Glutamate + Mercaptopyruvate  (cytosol)

6. Cysteine synthase, EC 2.5.1.47, 2.5.1.65
   O-Acetyl-L-serine + Hydrogen sulfide → Acetate + L-Cysteine  (cytosol)
   Genes: WP_011953795.1

7. 3',5'-bisphosphate nucleotidase, EC 3.1.3.7
   H2O + Adenosine 3',5'-bisphosphate → AMP + Phosphate  (cytosol)
   Genes: WP_011954366.1

8. Sulfate adenyltransferase, EC 2.7.7.4
   ATP + GTP + H2O + Sulfate → Adenosine 5'-phosphosulfate + GDP + Phosphate + Diphosphate  (cytosol)
   Genes: WP_048058615.1

9. Adenylyl-sulfate kinase, EC 2.7.1.25
   Adenosine 5'-phosphosulfate + ATP → ADP + H+ + 3'-Phosphoadenylyl sulfate  (cytosol)
   Genes: WP_048058615.1

10. Serine O-acetyltransferase, EC 2.3.1.30
   Acetyl-CoA + L-Serine ⇌ O-Acetyl-L-serine + CoA  (cytosol)
   Genes: WP_011953794.1

11. O-acetyl-L-serine sulfhydrylase, EC 2.5.1.47
   O-Acetyl-L-serine + Thiosulfate → Acetate + S-Sulfo-L-cysteine  (cytosol)
   Genes: G_WP_011953736_1 or WP_011953795.1

Subsystem: Cysteine Metabolism